Fatty Acid Metabolism in Propionibacterium acnes KPA171202
Subsystem of EMBL GEMs Propionibacterium acnes KPA171202, a genome-scale metabolic model of Propionibacterium acnes KPA171202. It holds 5 reactions and 1 gene.
The model file names no subsystems; reactions are grouped by the subsystem or pathway that their identifiers have in BiGG, VMH, KEGG or MetaCyc, so a group may be only a fragment of its pathway.

reaction | equation | compartment | EC | gene rule | PMID
FAS120: Fatty acid synthase  n C120 | Decanoate (n-C10:0) + 3 H+ + Malonyl-CoA + 2 NADPH → CO2 + CoA + Dodecanoate (n-C12:0) + H2O + 2 NADP+ | cytosol | 2.3.1.85 | - | -
FAS140: Fatty acid synthase  n C140 | Dodecanoate (n-C12:0) + 3 H+ + Malonyl-CoA + 2 NADPH → CO2 + CoA + H2O + 2 NADP+ + Tetradecanoate (n-C14:0) | cytosol | 2.3.1.85 | WP_002515642.1 | -
FAO1: Fatty acid oxidation (tetradecanoate) | ATP + 7 CoA + 6 FAD + 6 H2O + 6 NAD+ + Tetradecanoate (n-C14:0) → 7 Acetyl-CoA + AMP + 6 FADH2 + 6 H+ + 6 NADH + Diphosphate | cytosol | - | - | -
FAS200 | 3 H+ + Malonyl-CoA + 2 NADPH + Octadecanoate (n-C18:0) → CO2 + CoA + H2O + 2 NADP+ + Arachidic acid | cytosol | - | - | -
PLCD | H2O + Phosphatidyl 1D myo inositol → 1,2-Diacyl-sn-glycerol (dihexadecanoyl, n-C16:0) + H+ + 1D-myo-Inositol 1-phosphate | cytosol | - | - | -